One subsystem of 1310.8 (emmamglass/PATHGENN), a genome-scale metabolic model of Streptococcus sobrinus: 6 reactions and 7 genes.
The model file names no subsystems; reactions are grouped by the subsystem or pathway that their identifiers have in BiGG, VMH, KEGG or MetaCyc, so a group may be only a fragment of its pathway.
Identifiers like esi:Exig_1536 are KEGG genes, often of other species, which seem to stand in for this genome's matching genes.

reaction | equation | compartment | EC | gene rule | PMID
cis-3-Chloro-2-propene-1-ol:NAD+ oxidoreductase | cis-3-Chloro-2-propene-1-ol + NAD ⇌ cis-3-Chloroallyl aldehyde + NADH + H+ | cytosol | 1.1.1.1 | esi:Exig_1536 or ssob:DK181_09385 or smu:SMU_1867c or lpt:zj316_0295 or sca:SCA_2269 | -
rxn06890 | H2O + cis-3-Chloroallyl aldehyde → cis-3-Chloroacrylic acid + 3 H+ | cytosol | 1.2.1.3 | sld:T261_0279 | -
Chloroacetaldehyde:NAD+ oxidoreductase | 2-Chloroethanal + H2O + NAD ⇌ Chloroacetic acid + NADH + 2 H+ | cytosol | 1.2.1.-, 1.2.1.3 | sld:T261_0279 | -
rxn03790 | PCE + H+ ⇌ TCE + Cl- | cytosol | 1.97.1.8 | sult:FA592_00015 | -
rxn03792 | TCE + H+ ⇌ cis-1,2-Dichloroethene + Cl- | cytosol | 1.97.1.8 | sult:FA592_00015 | -
rxn03791 | H+ + TCE ⇌ trans-1,2-Dichloroethene + Cl- | cytosol | 1.97.1.8 | sult:FA592_00015 | -

Genes: esi:Exig_1536, ssob:DK181_09385, smu:SMU_1867c, lpt:zj316_0295, sca:SCA_2269, sld:T261_0279, sult:FA592_00015

Subsystem: Chloroalkane and chloroalkene degradation